Organism: Bos taurus
Category: Metabolite Pathway / Metabolic
Propagated by homology from SMP0023017

## Summary
A triglyceride (TG, triacylglycerol, TAG, or triacylglyceride) is an ester derived from glycerol and three fatty acids. Triglycerides are the main constituents of body fat in humans and other animals, as well as vegetable fat. They are also present in the blood to enable the bidirectional transference of adipose fat and blood glucose from the liver, and are a major component of human skin oils. (Wikipedia) De novo biosynthesis of triglycerides is also known as the phosphatidic acid pathway, and it is mainly associated with the liver and adipose tissue. All membrane-localized enzymes are coloured dark green in the image. First, dihydroxyacetone phosphate (or glycerone phosphate) from glycolysis is used by the cytosolic enzyme glycerol-3-phosphate dehydrogenase [NAD(+)] to synthesize sn-glycerol 3-phosphate. Second, the mitochondrial outer membrane enzyme glycerol-3-phosphate acyltransferase esterifies an acyl-group to the sn-1 position of sn-glycerol 3-phosphate to form 1-acyl-sn-glycerol 3-phosphate (lysophosphatidic acid or LPA). The next three steps are localized to the endoplasmic reticulum membrane. The enzyme 1-acyl-sn-glycerol-3-phosphate acyltransferase converts LPA into phosphatidic acid (1,2-diacyl-sn-glycerol 3-phosphate) by esterifying an acyl-group to the sn-2 position of the glycerol backbone. Next, magnesium-dependent phosphatidate phosphatase catalyzes the conversion of phosphatidic acid into diacylglycerol. Last, the enzyme diacylglycerol O-acyltransferase synthesizes triacylglycerol from diacylglycerol and a fatty acyl-CoA.

## Proteins
Glycerol-3-phosphate dehydrogenase [NAD(+)], cytoplasmic (GPD1, Q5EA88)

## Metabolites
Coenzyme A; DG(20:3(5Z,8Z,11Z)/15:0/0:0); Dihydroxyacetone phosphate; Glycerol 3-phosphate; Hydrogen Ion; LysoPA(20:3(5Z,8Z,11Z)/0:0); Meadoyl-CoA; NAD; NADH; Osbondoyl-CoA; PA(20:3(5Z,8Z,11Z)/15:0); Pentadecanoyl-CoA; Phosphate; TG(20:3(5Z,8Z,11Z)/15:0/22:5(4Z,7Z,10Z,13Z,16Z)); Water

## Reactions among these elements
1. Dihydroxyacetone phosphate + NADH => Glycerol 3-phosphate + NAD; enzyme: Glycerol-3-phosphate dehydrogenase [NAD(+)], cytoplasmic (GPD1)
2. Meadoyl-CoA + Glycerol 3-phosphate => Coenzyme A + LysoPA(20:3(5Z,8Z,11Z)/0:0); enzyme: Glycerol-3-phosphate acyltransferase (GNPAT)
3. LysoPA(20:3(5Z,8Z,11Z)/0:0) + Pentadecanoyl-CoA => Coenzyme A + PA(20:3(5Z,8Z,11Z)/15:0); enzyme: 1-Acyl-sn-glycerol-3-phosphate acyltransferase
4. PA(20:3(5Z,8Z,11Z)/15:0) + Water => DG(20:3(5Z,8Z,11Z)/15:0/0:0) + Phosphate; enzyme: Phosphatidate phosphatase
5. DG(20:3(5Z,8Z,11Z)/15:0/0:0) + Osbondoyl-CoA => TG(20:3(5Z,8Z,11Z)/15:0/22:5(4Z,7Z,10Z,13Z,16Z)) + Coenzyme A; enzyme: Diacylglycerol O-acyltransferase

## References
PMID 16305752, PMID 16276094, PMID 11860120, PMID 19393038, PMID 11827942, PMID 12077321

Pathway: De Novo Triacylglycerol Biosynthesis TG(20:3(5Z,8Z,11Z)/15:0/22:5(4Z,7Z,10Z,13Z,16Z)) (SMP0155622, PW157291)